Cardiolipin Biosynthesis CL(18:0/18:0/22:6(4Z,7Z,10Z,13Z,16Z,19Z)/22:5(4Z,7Z,10Z,13Z,16Z)) (SMP0028096, PW028973)

Organism: Homo sapiens
Category: Metabolic

Summary:
Cardiolipin (CL) is an important component of the inner mitochondrial membrane where it constitutes about 20% of the total lipid composition. It is essential for the optimal function of numerous enzymes that are involved in mitochondrial energy metabolism. (Wikipedia) Cardiolipin biosynthesis occurs mainly in the mitochondria, but there also exists an alternative synthesis route for CDP-diacylglycerol that takes place in the endoplasmic reticulum. This second route may supplement this pathway. All membrane-localized enzymes are coloured dark green in the image. First, dihydroxyacetone phosphate (or glycerone phosphate) from glycolysis is used by the cytosolic enzyme glycerol-3-phosphate dehydrogenase [NAD(+)] to synthesize sn-glycerol 3-phosphate. Second, the mitochondrial outer membrane enzyme glycerol-3-phosphate acyltransferase esterifies an acyl-group to the sn-1 position of sn-glycerol 3-phosphate to form 1-acyl-sn-glycerol 3-phosphate (lysophosphatidic acid or LPA). Third, the enzyme 1-acyl-sn-glycerol-3-phosphate acyltransferase converts LPA into phosphatidic acid (PA or 1,2-diacyl-sn-glycerol 3-phosphate) by esterifying an acyl-group to the sn-2 position of the glycerol backbone. PA is then transferred to the inner mitochondrial membrane to continue cardiolipin synthesis. Fourth, magnesium-dependent phosphatidate cytidylyltransferase catalyzes the conversion of PA into CDP-diacylglycerol. Fifth, CDP-diacylglycerol--glycerol-3-phosphate 3-phosphatidyltransferase synthesizes phosphatidylglycerophosphate (PGP). Sixth, phosphatidylglycerophosphatase and protein-tyrosine phosphatase dephosphorylates PGP to form phosphatidylglycerol (PG). Last, cardiolipin synthase catalyzes the synthesis of cardiolipin by transferring a phosphatidyl group from a second CDP-diacylglycerol to PG. It requires a divalent metal cation cofactor.

Steps:
1. NADH + Dihydroxyacetone phosphate + Hydrogen Ion => NAD + Glycerol 3-phosphate; catalyst: Glycerol-3-phosphate dehydrogenase [NAD(+)], cytoplasmic (GPD1)
2. Stearoyl-CoA + Glycerol 3-phosphate => Coenzyme A + LPA(18:0/0:0); catalyst: Glycerol-3-phosphate acyltransferase 1, mitochondrial (GPAM)
3. Stearoyl-CoA + LPA(18:0/0:0) => Coenzyme A + PA(18:0/18:0); catalyst: 1-acyl-sn-glycerol-3-phosphate acyltransferase epsilon (AGPAT5)
4. Cytidine triphosphate + PA(18:0/18:0) => Pyrophosphate + CDP-DG(18:0/18:0); catalyst: Phosphatidate cytidylyltransferase 2 (CDS2); EC 2.7.7.41
5. CDP-DG(18:0/18:0) + Glycerol 3-phosphate => Cytidine monophosphate + PGP(18:0/18:0); catalyst: CDP-diacylglycerol--glycerol-3-phosphate 3-phosphatidyltransferase, mitochondrial (PGS1); EC 2.7.8.5
6. Water + PGP(18:0/18:0) => PG(18:0/18:0) + Phosphate; catalyst: Phosphatidylglycerophosphatase and protein-tyrosine phosphatase 1 (PTPMT1)
7. PG(18:0/18:0) + CDP-DG(22:6(4Z,7Z,10Z,13Z,16Z,19Z)/22:5(4Z,7Z,10Z,13Z,16Z)) => Cytidine monophosphate + CL(18:0/18:0/22:6(4Z,7Z,10Z,13Z,16Z,19Z)/22:5(4Z,7Z,10Z,13Z,16Z)); catalyst: Cardiolipin synthase (CRLS1)

Linked pathways:
Glycolysis via Dihydroxyacetone phosphate

Proteins:
Phosphatidate cytidylyltransferase 2 (CDS2, O95674); Cardiolipin synthase (CRLS1, Q9UJA2); CDP-diacylglycerol--glycerol-3-phosphate 3-phosphatidyltransferase, mitochondrial (PGS1, Q32NB8); Glycerol-3-phosphate acyltransferase 1, mitochondrial (GPAM, Q9HCL2); Glycerol-3-phosphate dehydrogenase [NAD(+)], cytoplasmic (GPD1, P21695); Phosphatidylglycerophosphatase and protein-tyrosine phosphatase 1 (PTPMT1, Q8WUK0); 1-acyl-sn-glycerol-3-phosphate acyltransferase epsilon (AGPAT5, Q9NUQ2)

Metabolites:
CDP-DG(18:0/18:0); CDP-DG(22:6(4Z,7Z,10Z,13Z,16Z,19Z)/22:5(4Z,7Z,10Z,13Z,16Z)); CL(18:0/18:0/22:6(4Z,7Z,10Z,13Z,16Z,19Z)/22:5(4Z,7Z,10Z,13Z,16Z)); Coenzyme A; Cytidine monophosphate; Cytidine triphosphate; Dihydroxyacetone phosphate; Glycerol 3-phosphate; Hydrogen Ion; LPA(18:0/0:0); NAD; NADH; PA(18:0/18:0); PG(18:0/18:0); PGP(18:0/18:0); Phosphate; Pyrophosphate; Stearoyl-CoA; Water

References:
PMID 16678169, PMID 21173190, PMID 22409430, PMID 18238778, PMID 16460752, PMID 24549054, PMID 7772607, PMID 14702039, PMID 17974005